Cardiolipin Biosynthesis CL(15:1(11Z)/16:1(9Z)/15:1(11Z)/16:1(11Z)) (SMP0011204, PW012062)

Organism: Saccharomyces cerevisiae
Category: Metabolic

Description
The biosynthesis of cardiolipin (CL) begins in the endoplasmic reticulum. Glycerone phosphate interacts with an NADPH resulting in the release of NADP and glycerol 3-phosphate. Glycerol 3-phosphate reacts with glycerol-3-phosphate O-acyltransferase resulting in the release of 1-acyl-sn-glycerol 3-phosphate (lysophosphatidic acid or LysoPA). The resulting compound reacts with an acyl-CoA via lysophosphatidate acyltransferase, resulting in the release of a phosphatidic acid (PA or 1,2-diacyl-sn-glycerol 3-phosphate). Phosphatidic acid is transported to the mitochondrial outer membrane. Once in, it gets transported into the mitochondrial inner membrane. The phosphatidic acid reacts with cytidine triphosphate through a phosphatidate cytidyltransferase resulting in the release of a CDP-diacylglycerol (CDP-DG). The resulting compound reacts with a glycerol 3-phosphate through a CDP-diacylglycerol-glycerol-3-phosphate 3-phosphatidyltransferase resulting in the release of cytidine monophosphate and phosphatidylglycerophosphate (PGP). PGP reacts with phosphatidylglycerophosphatase GEP4 resulting in the release of phosphatidylglycerol (PG). PG reacts with a CDP-DG through a cardiolipin synthase resulting in the release of CL and cytidine monophosphate. Cardiolipin remodelling begins with the removal of an acyl chain to form 1-monolysocardiolipin (1-MLCL) via the lipase Cld1p. This is followed by the enzyme Taz1p transferring an acyl chain from a phospholipid (e.g. phosphatidylcholine) to reform cardiolipin.

Reactions
1. Hydrogen Ion + Glycerone phosphate + NADPH => NADP + Glycerol 3-phosphate
2. (2E)-Hexadecenoyl-CoA + Glycerol 3-phosphate => Coenzyme A + 1-palmitoylglycerol 3-phosphate; enzyme: Glycerol-3-phosphate O-acyltransferase (GPT2, SCT1)
3. Palmityl-CoA + 1-palmitoylglycerol 3-phosphate => Coenzyme A + PA(15:1(11Z)/16:1(9Z)); enzyme: oleoyl-CoA: lysophosphatidate acyltransferase (LOA1, ALE1, TGL4, SLC1, TGL5)
4. Transport: PA(15:1(11Z)/16:1(9Z)) [Mitochondrial Outer Membrane] => PA(15:1(11Z)/16:1(9Z)) [Inner Membrane]; transporter: Ups1/Mdm35p heterodimer (UPS1, MDM35)
5. Transport: PA(15:1(11Z)/16:1(9Z)) [Endoplasmic Reticulum] => PA(15:1(11Z)/16:1(9Z)) [Mitochondrial Outer Membrane]; transporter: ERMES COMPLEX (MMM1, MDM12, MDM10, MDM34)
6. PA(15:1(11Z)/16:1(9Z)) + Cytidine triphosphate + Hydrogen Ion => CDP-DG(15:1(11Z)/16:1(9Z)) + Pyrophosphate; enzyme: Phosphatidate cytidylyltransferase (CDS1, TAM41); EC 2.7.7.41
7. CDP-DG(15:1(11Z)/16:1(9Z)) + Glycerol 3-phosphate => Cytidine monophosphate + Hydrogen Ion + PGP(15:1(11Z)/16:1(9Z)); enzyme: CDP-diacylglycerol--glycerol-3-phosphate 3-phosphatidyltransferase (PGS1); EC 2.7.8.5
8. Water + PGP(15:1(11Z)/16:1(9Z)) => PG(15:1(11Z)/16:1(9Z)) + Phosphate; enzyme: Phosphatidylglycerophosphatase GEP4, mitochondrial (GEP4); EC 3.1.3.27
9. CDP-DG(15:1(11Z)/16:1(11Z)) + PG(15:1(11Z)/16:1(9Z)) => Cytidine monophosphate + CL(15:1(11Z)/16:1(9Z)/15:1(11Z)/16:1(11Z)) + Hydrogen Ion; enzyme: Cardiolipin synthase (CMP-forming) (CRD1); EC 2.7.8.41
10. CL(15:1(11Z)/16:1(9Z)/15:1(11Z)/16:1(11Z)) => CL(15:1(11Z)/16:1(9Z)/15:1(11Z)/16:1(11Z)) (the change is not specified)
11. CL(15:1(11Z)/16:1(9Z)/15:1(11Z)/16:1(11Z)) => 1-MLCL(0:0/16:0/16:0/16:0); enzyme: lipase Cldp1 (CENPK1137D_3078)
12. 1-MLCL(0:0/16:0/16:0/16:0) => 2-MLCL(16:0/16:0/16:0/0:0)
13. 2-MLCL(16:0/16:0/16:0/0:0) => 2-MLCL(16:0/16:0/16:0/0:0) (the change is not specified)
14. 2-MLCL(16:0/16:0/16:0/0:0) => CL(15:1(11Z)/16:1(9Z)/15:1(11Z)/16:1(11Z)); enzyme: transacylase Taz1p (CENPK1137D_1833)

Proteins
Glycerol-3-phosphate O-acyltransferase 2 (GPT2, P36148); Glycerol-3-phosphate O-acyltransferase 1 (SCT1, P32784); acyl-CoA:lyso-phospholipid acyltransferase (ALE1, Q08548); Probable 1-acyl-sn-glycerol-3-phosphate acyltransferase (SLC1, P33333); Lipase 4 (TGL4, P36165); Lysophosphatidic acid:oleoyl-CoA acyltransferase 1 (LOA1, Q06508); Lipase 5 (TGL5, Q12043); CDP-diacylglycerol--glycerol-3-phosphate 3-phosphatidyltransferase (PGS1, P25578); Phosphatidate cytidylyltransferase, mitochondrial (TAM41, P53230); Phosphatidylglycerophosphatase GEP4, mitochondrial (GEP4, P38812); Protein UPS1, mitochondrial (UPS1, Q05776); Mitochondrial distribution and morphology protein 34 (MDM34, P53083); Phosphatidate cytidylyltransferase (CDS1, P38221); Mitochondrial distribution and morphology protein 35 (MDM35, O60200); Maintenance of mitochondrial morphology protein 1 (MMM1, P41800); Mitochondrial distribution and morphology protein 10 (MDM10, P18409); Mitochondrial distribution and morphology protein 12 (MDM12, Q92328); Cardiolipin synthase (CMP-forming) (CRD1, Q07560); lipase Cldp1 (CENPK1137D_3078, N1P9W4); transacylase Taz1p (CENPK1137D_1833, N1NWI7)

Metabolites
(2E)-Hexadecenoyl-CoA; 1-MLCL(0:0/16:0/16:0/16:0); 1-palmitoylglycerol 3-phosphate; 2-MLCL(16:0/16:0/16:0/0:0); CDP-DG(15:1(11Z)/16:1(11Z)); CDP-DG(15:1(11Z)/16:1(9Z)); CL(15:1(11Z)/16:1(9Z)/15:1(11Z)/16:1(11Z)); Coenzyme A; Cytidine monophosphate; Cytidine triphosphate; Glycerol 3-phosphate; Glycerone phosphate; Hydrogen Ion; NADP; NADPH; PA(15:1(11Z)/16:1(9Z)); PG(15:1(11Z)/16:1(9Z)); PGP(15:1(11Z)/16:1(9Z)); Palmityl-CoA; Phosphate; Pyrophosphate; Water